One subsystem of M_xanthus_model_V3 (BondonMickael/M_xanthus-E_coli-Predation), a genome-scale metabolic model of an organism or community that the file does not name: 18 reactions and 28 genes.
The model file names no subsystems; reactions are grouped by the subsystem or pathway that their identifiers have in BiGG, VMH, KEGG or MetaCyc, so a group may be only a fragment of its pathway.

reaction | equation | compartment | EC | gene rule | PMID
NAD+ phosphohydrolase | H2O + NAD -> AMP + 2 H+ + Nicotinamide ribonucleotide | cytosol | 3.6.1.22, 3.6.1.9 | MXAN_0479 | -
Nicotinamide ribonucleotide phosphohydrolase | H2O + Nicotinamide ribonucleotide -> Phosphate + N-Ribosylnicotinamide | cytosol | 3.1.3.5 | (MXAN_4313 and MXAN_5140 and MXAN_2236 and MXAN_6266 and MXAN_5361 and MXAN_4364 and MXAN_5325 and MXAN_2470 and MXAN_2661) or MXAN_4450 | -
N-Ribosylnicotinamide:orthophosphate ribosyltransferase | Phosphate + N-Ribosylnicotinamide <-> H+ + Nicotinamide + Ribose 1-phosphate | cytosol | 2.4.2.1 | MXAN_2306 | -
Nicotinamide amidohydrolase | H2O + Nicotinamide -> Niacin + NH3 | cytosol | 3.5.1.4, 3.5.1.19 | MXAN_7189 and MXAN_5574 | -
nicotinic acid mononucleotide pyrophosphorylase | ATP + H2O + Niacin + PRPP -> ADP + H+ + Nicotinate ribonucleotide + Phosphate + PPi | cytosol | 6.3.4.21, 2.4.2.11 | MXAN_7166 and MXAN_5575 | -
Nicotinate D-ribonucleotide phosphohydrolase | H2O + Nicotinate ribonucleotide -> Nicotinate D-ribonucleoside + Phosphate | cytosol | 3.1.3.5 | (MXAN_4313 and MXAN_5140 and MXAN_2236 and MXAN_6266 and MXAN_5361 and MXAN_4364 and MXAN_5325 and MXAN_2470 and MXAN_2661) or MXAN_4450 or (MXAN_5759 and MXAN_6322) | -
Nicotinate D-ribonucleoside:orthophosphate ribosyltransferase | Nicotinate D-ribonucleoside + Phosphate <-> H+ + Niacin + Ribose 1-phosphate | cytosol | 2.4.2.1 | MXAN_2306 | -
Nicotinate D-ribonucleotide:diphosphate phosphoribosyltransferase [c] | Nicotinate ribonucleotide + PPi <-> Niacin + PRPP | cytosol | 2.4.2.11 | MXAN_7166 and MXAN_5575 | -
Nicotinate-nucleotide:pyrophosphate phosphoribosyltransferase (carboxylating) [c] | CO2 + Nicotinate ribonucleotide + PPi <-> H+ + PRPP + Quinolinate | cytosol | 2.4.2.19 | MXAN_4459 | -
Nicotinamide-D-ribonucleotide amidohydrolase | H2O + Nicotinamide ribonucleotide <-> NH3 + Nicotinate ribonucleotide | cytosol | 3.5.1.42 | MXAN_7138 and MXAN_1438 | -
ATP:nicotinamide-nucleotide adenylyltransferase | ATP + H+ + Nicotinate ribonucleotide <-> Deamido-NAD + PPi | cytosol | 2.7.7.18, 2.7.7.1 | MXAN_4185 | -
Deamido-NAD+:L-glutamine amido-ligase (AMP-forming) | ATP + Deamido-NAD + L-Glutamine + H2O -> AMP + L-Glutamate + H+ + NAD + PPi | cytosol | 6.3.5.1 | MXAN_6851 | -
deamido-NAD+:ammonia ligase (AMP-forming) [c] | ATP + Deamido-NAD + NH3 -> AMP + H+ + NAD + PPi | cytosol | 6.3.1.5, 6.3.5.1 | MXAN_6851 | -
ATP:nicotinamide-nucleotide adenylyltransferase | ATP + H+ + Nicotinamide ribonucleotide -> NAD + PPi | cytosol | 2.7.7.18, 2.7.7.1 | MXAN_4185 | -
NADPH:NAD+ oxidoreductase (B-specific) | NAD + NADPH -> NADH + NADP | cytosol | 1.6.1.3, 1.6.1.1, 1.6.1.2 | MXAN_2411 | -
ATP:NAD+ 2'-phosphotransferase | ATP + NAD <-> ADP + H+ + NADP | cytosol | 2.7.1.23 | MXAN_5363 and MXAN_6541 | -
L-aspartate:oxygen oxidoreductase [c] | L-Aspartate + O2 <-> H2O2 + H+ + Iminoaspartate | cytosol | 1.4.3.16 | MXAN_4629 | -
glycerone phosphate:iminosuccinate alkyltransferase (cyclizing) [c] | Glycerone-phosphate + Iminoaspartate -> 2 H2O + Phosphate + Quinolinate | cytosol | 2.5.1.72 | MXAN_2603 | -

Subsystem: Nicotinate and nicotinamide metabolism